2-Acyl-sn-glycero-3-phosphoglycerol (N-C18:0) metabolism (SMP0693999)

Organism: Brevundimonas bacteroides
Category: Metabolite Pathway / Metabolic
Propagated by homology from SMP0653541

Description
The metabolism of 1-Acyl-sn-glycero-3-phosphoethanolamine compounds represents a tightly coordinated sequence of biosynthetic and degradative processes that connect lipid metabolism with central carbon pathways such as glycolysis. The pathway typically begins with the formation of glycerol 3-phosphate, generated through the NADPH-dependent reduction of dihydroxyacetone phosphate (DHAP) by glycerol-3-phosphate dehydrogenase, linking the lipid pathway to glycolytic intermediates. This glycerol 3-phosphate then serves as a foundational scaffold for phospholipid biosynthesis. In the first acylation step, glycerol-3-phosphate acyltransferase transfers an acyl group from a corresponding acyl-CoA (such as lauroyl-, myristoyl-, or palmitoyl-CoA) to the sn-1 position, producing a lysophosphatidic acid (LysoPA) species. A second acyl chain, typically unsaturated, is added at the sn-2 position by 1-acylglycerol-3-phosphate O-acyltransferase, forming a fully acylated phosphatidic acid (PA). This PA is then activated by CDP-diglyceride synthetase using cytidine triphosphate (CTP) to yield CDP-diacylglycerol (CDP-DG), a key intermediate in the biosynthesis of phospholipids. Through the action of phosphatidylserine synthase, L-serine is incorporated to form phosphatidylserine (PS), which is subsequently decarboxylated by phosphatidylserine decarboxylase to produce phosphatidylethanolamine (PE). This PE can then undergo N-acylation of its ethanolamine headgroup, catalyzed by phospholipase A1, which transfers an additional acyl group (often saturated) from an acyl-CoA to form 1-Acyl-sn-glycero-3-phosphoethanolamine (N-acyl-PE). At this point, the N-acyl-PE molecule may function as a membrane-associated signaling or structural lipid. However, it can also be routed back into central metabolism. Glycerophosphoryl diester phosphodiesterase hydrolyzes the compound to yield 1-acyl-sn-glycerol 3-phosphate, ethanolamine, and a proton. The liberated ethanolamine is further catabolized by ethanolamine ammonia-lyase, which converts it into acetaldehyde and ammonia. Acetaldehyde is then oxidized by acetaldehyde dehydrogenase in the presence of NAD⁺ and Coenzyme A to form acetyl-CoA, a core metabolic intermediate that feeds directly into the TCA cycle or glycolysis via the acetyl-CoA.